Cholesterol metabolism in Psychrobacter cryohalolentis
Subsystem of Psychrobacter_cryohalolentis_S28_bc23_testmultiplegenomes (TheMEMOLab/SalmonMicrobialGenomeAtlas_SMGA), a genome-scale metabolic model of Psychrobacter cryohalolentis. It holds 3 reactions and 3 genes.

1. Dimethylallyltranstransferase (DMATT), EC 2.5.1.1
   Dimethylallyl diphosphate + Isopentenyl diphosphate => Geranyl diphosphate + Diphosphate  (cytosol)

2. Geranyltranstransferase (GRTT), EC 2.5.1.10
   Geranyl diphosphate + Isopentenyl diphosphate => Farnesyl diphosphate + Diphosphate  (cytosol)
   Genes: Psychrobacter_cryohalolentis_S28_bc23__testmultiplegenomes.RAST.CDS.2406

3. Farnesyltranstransferase (Trans, Trans, Cis-Geranylgeranyl Diphosphate-Generating) (FT), EC 2.5.1.-
   Farnesyl diphosphate + Isopentenyl diphosphate => Diphosphate + trans,trans,cis-Geranylgeranyl diphosphate  (cytosol)
   Genes: Psychrobacter_cryohalolentis_S28_bc23__testmultiplegenomes.RAST.CDS.1850 or Psychrobacter_cryohalolentis_S28_bc23__testmultiplegenomes.RAST.CDS.1849

Genes: Psychrobacter_cryohalolentis_S28_bc23__testmultiplegenomes.RAST.CDS.1850, Psychrobacter_cryohalolentis_S28_bc23__testmultiplegenomes.RAST.CDS.1849, Psychrobacter_cryohalolentis_S28_bc23__testmultiplegenomes.RAST.CDS.2406